AGORA2 Helicobacter pylori HP250ASii: Arginine and proline metabolism
Organism: Helicobacter pylori HP250ASii
24 reactions and 32 genes.
Reactions are grouped by the subsystem they have in other AGORA2 strains.

1. 1-Pyrroline-4-hydroxy-2-carboxylate aminohydrolase (decyclizing) (1P4H2CBXLAH), EC 3.5.4.22
   1-Pyrroline-4-hydroxy-2-carboxylate + H2O + H+ ⇌ 2,5-Dioxopentanoate + Ammonium  (cytoplasm)
   Genes: HMPREF1442_RS08300

2. 5-deoxyadenosine nuclosidase (5DOAN)
   5-Deoxyadenosine + H2O → 5-deoxyribose + Adenine  (cytoplasm)

3. N-acetylornithine carbamoyltransferase (ACOCT), EC 2.1.3.9
   N(2)-acetyl-L-ornithine + Carbamoyl phosphate → N-Acetyl-L-citrulline + phosphate  (cytoplasm)
   Genes: HMPREF1442_RS04020 or WP_001949974.1

4. Adenosylmethionine Decarboxylase (ADMDC), EC 4.1.1.50
   S-Adenosyl-L-methionine + H+ → S-Adenosylmethioninamine + CO2  (cytoplasm)

5. amidase (AMID), EC 3.5.1.4
   4-Guanidinobutanamide + H2O → 4-Guanidinobutanoate + Ammonium  (cytoplasm)
   Genes: HMPREF1442_RS04320

6. L-Arginine:glycine amidinotransferase (ARGAMDTR)
   4-Aminobutanoate + L-arginine ⇌ 4-Guanidinobutanoate + Ornithine  (cytoplasm)
   Genes: HMPREF1442_RS08350 or WP_001950121.1

7. ornithine transaminase (ORNTA), EC 2.6.1.13
   2-Oxoglutarate + Ornithine → L-Glutamate 5-semialdehyde + L-glutamate  (cytoplasm)

8. amidase (AMID2), EC 3.5.1.4
   H2O + 2-Phenylacetamide → Ammonium + phenylacetate  (cytoplasm)
   Genes: HMPREF1442_RS04320

9. amidase (AMID4), EC 3.5.1.4
   Acetamide + H2O → Acetate + Ammonium  (cytoplasm)
   Genes: HMPREF1442_RS04320

10. amidase (AMID5), EC 3.5.1.4
   Acrylamide + H2O → acrylate + Ammonium  (cytoplasm)
   Genes: HMPREF1442_RS04320

11. arginine decarboxylase (ARGDC), EC 4.1.1.19
   L-arginine + H+ → agmatinium(2+) + CO2  (cytoplasm)
   Genes: WP_001949206.1 or HMPREF1442_RS09630

12. Agmantine deiminase (AGMD), EC 3.5.3.12
   agmatinium(2+) + H2O → N-Carbamoylputrescine + Ammonium  (cytoplasm)
   Genes: HMPREF1442_RS07400

13. Creatinine iminohydrolase (CRTNIH)
   creatinine + H2O + H+ ⇌ N-Methylhydantoin + Ammonium  (cytoplasm)
   Genes: HMPREF1442_RS06255 or HMPREF1442_RS06245 or WP_000825013.1

14. L-Erythro-4-Hydroxyglutamate:2-Oxoglutarate Aminotransferase (EHGLAT), EC 2.6.1.1
   2-Oxoglutarate + erythro-4-hydroxy-L-glutamate(1-) → 4-hydroxy-2-oxoglutarate(2-) + L-glutamate  (cytoplasm)
   Genes: HMPREF1442_RS04840 or WP_001949147.1

15. 2-dehydro-3-deoxy-phosphogluconate aldolase (DDPGA), EC 4.1.2.14
   4-hydroxy-2-oxoglutarate(2-) ⇌ glyoxylate + Pyruvate  (cytoplasm)
   Genes: (HMPREF1442_RS07810 and HMPREF1442_RS07810) or HMPREF1442_RS07810

16. gamma-glutamyl-gamma aminobutyric acid dehydrogenase (GGGABADr), EC 1.2.1.-
   gamma-glutamyl-gamma-butyraldehyde + H2O + NADP+ ⇌ gamma-glutamyl-gamma aminobutyric acid + 2 H+ + NADPH  (cytoplasm)
   Genes: HMPREF1442_RS03340 or WP_001949375.1

17. Gamma-glutamyl-gamma aminobutyric acid dehydrogenase, NAD (GGGABARr), EC 1.2.1.-
   gamma-glutamyl-gamma-butyraldehyde + H2O + NAD+ ⇌ gamma-glutamyl-gamma aminobutyric acid + 2 H+ + NADH  (cytoplasm)
   Genes: HMPREF1442_RS03340 or WP_001949375.1

18. Glutathionylspermidine synthetase (GSPMDS), EC 6.3.1.8
   ATP + Reduced glutathione + Spermidine → ADP + Glutathionylspermidine + H+ + phosphate  (cytoplasm)
   Genes: WP_001949875.1

19. methylthioadenosine nucleosidase (MTAN), EC 3.2.2.16
   5-Methylthioadenosine + H2O → 5-Methylthio-D-ribose + Adenine  (cytoplasm)

20. L-ProlineNADP+ 5-oxidoreductase (P5CRyr), EC 1.5.1.2
   NADP+ + L-proline ⇌ 1-Pyrroline-5-carboxylate + 2 H+ + NADPH  (cytoplasm)
   Genes: HMPREF1442_RS09170 or WP_001949671.1

21. L-ProlineNAD+ 5-Oxidoreductase (PRO1x), EC 1.5.1.2, 1.5.99.8
   NAD+ + L-proline → 1-Pyrroline-5-carboxylate + 2 H+ + NADH  (cytoplasm)
   Genes: HMPREF1442_RS09170 or WP_001949671.1

22. Proline Dehydrogenase (PROD2), EC 1.5.-.-, 1.5.99.8
   FAD + L-proline → 1-Pyrroline-5-carboxylate + FADH2 + H+  (cytoplasm)
   Genes: HMPREF1442_RS07430

23. Proline dehydrogenase (trans-4-Hydroxy-L-proline) (PROD3), EC 1.5.99.8
   trans-4-hydroxy-L-proline + FAD ⇌ L-1-Pyrroline-3-hydroxy-5-carboxylate + FADH2 + H+  (cytoplasm)
   Genes: HMPREF1442_RS07430

24. urease (UREA), EC 3.5.1.5
   H2O + 2 H+ + Urea → CO2 + 2 Ammonium  (cytoplasm)
   Genes: ((HMPREF1442_RS07530 or WP_001983539.1) and HMPREF1442_RS07530 and HMPREF1442_RS07525) or ((HMPREF1442_RS07515 or WP_000583090.1) and HMPREF1442_RS07500 and (WP_033587470.1 or HMPREF1442_RS07510) and (HMPREF1442_RS07505 or WP_000238762.1)) or HMPREF1442_RS06020